A KEGG organism pathway
Organism: Formosa sp. Hel3_A1_48 (Prokaryotes > Bacteria > Bacteroidota > Formosa)
The steps and any description are KEGG's general ones. This genome's genes are matched to them by orthology.

[Reactions]
D-Glucose 1-phosphate => dTDP-glucose. dTTP + D-Glucose 1-phosphate <=> Diphosphate + dTDP-glucose (R02328, EC 2.7.7.24). Catalysed by glucose-1-phosphate thymidylyltransferase: FORMA_15960.
dTDP-glucose => dTDP-4-oxo-6-deoxy-D-glucose. dTDP-glucose <=> dTDP-4-oxo-6-deoxy-D-glucose + H2O (R06513, EC 4.2.1.46). Catalysed by dTDP-glucose 4,6-dehydratase: FORMA_12300, FORMA_15950.

Name of this pathway: Acarbose and validamycin biosynthesis - Formosa sp. Hel3_A1_48
KEGG pathway foh00525
Class: Metabolism > Biosynthesis of other secondary metabolites
